GCF_001421705 (apachecolab/GEM-Generation-Pipeline), a genome-scale metabolic model of an organism or community that the file does not name: subsystems with one or two reactions
The model file names no subsystems; reactions are grouped by the subsystem or pathway that their identifiers have in BiGG, VMH, KEGG or MetaCyc, so a group may be only a fragment of its pathway.

1. R Propane 1 2 diol dehydratase
   (R)-Propane-1,2-diol → H2O + Propanal  (cytosol)
Subsystem: 1 2 Propanediol Catabolism

1. 2-dehydropantoate formaldehyde-lyase (3-methyl-2-oxobutanoate-forming), EC 2.1.2.11, 4.1.2.12
   2-Dehydropantoate ⇌ 3-Methyl-2-oxobutanoate + Formaldehyde  (cytosol)
Subsystem: Pantothenate and CoA biosynthesis

1. 3-Aminopropanoate 2-oxoglutarate aminotransferase
   2-Oxoglutarate + Beta-Alanine ⇌ L-Glutamate + Malonate semialdehyde  (cytosol)
   Genes: WP_055835251.1
2. Serine-pyruvate aminotransferase, EC 2.6.1.51
   Pyruvate + L-Serine → L-Alanine + Hydroxypyruvate  (cytosol)
   Genes: WP_055837980.1
Subsystem: Alanine, aspartate and glutamate metabolism

1. 3-oxoadipyl-CoA thiolase, EC 2.3.1.16, 2.3.1.174
   CoA + 3-Oxoadipyl-CoA → Acetyl-CoA + Succinyl-CoA  (cytosol)
   Genes: WP_055834948.1 or WP_055837693.1
2. 4 carboxymuconolactone decarboxylase, EC 4.1.1.44
   4-Carboxymuconolactone + H+ → 5-Oxo-4,5-dihydrofuran-2-acetate + CO2  (cytosol)
   Genes: WP_168389193.1
Subsystem: Benzoate degradation

1. 4-Aminobutyraldehyde:NAD+ oxidoreductase, EC 1.2.1.3
   4-Aminobutanal + H2O + NADP+ ⇌ 4-Aminobutanoate + 2 H+ + NADPH  (cytosol)
   Genes: WP_055835035.1 or WP_055835392.1
Subsystem: Urea cycle and metabolism of amino groups

1. Aldehyde dehydrogenase  4 hydroxyphenylacetaldehyde  NAD, EC 1.2.1.53
   4-Hydroxyphenylacetaldehyde + H2O + NAD+ ⇌ 4-Hydroxyphenylacetate + 2 H+ + NADH  (cytosol)
   Genes: WP_055835392.1
2. OPET decarboxylase
   5-Carboxy-2-oxohept-3-enedioate + H+ → 2-Hydroxyhepta-2-4-dienedioate + CO2  (cytosol)
   Genes: WP_055837318.1
Subsystem: Aromatic Acid Breakdown

1. 4 hydroxy benzyl alcohol dehydrogenase
   4-Hydroxy-benzyl alcohol + NAD+ ⇌ 4-Hydroxybenzaldehyde + H+ + NADH  (cytosol)
Subsystem: Cofactor and Prosthetic Group Biosynthesis, Thiamine Metabolism

1. Acetolactate synthase (step 1)
   H+ + Pyruvate + Thiamine diphosphate → 2-(alpha-Hydroxyethyl)thiamine diphosphate + CO2  (cytosol)
Subsystem: Glycolysis/Gluconeogensis/Butanoate metabolism

1. Acetolactate synthase (step 2)
   2-(alpha-Hydroxyethyl)thiamine diphosphate + Pyruvate → (S)-2-Acetolactate + Thiamine diphosphate  (cytosol)
   Genes: WP_055833033.1 or WP_055833036.1 or WP_055838012.1
Subsystem: Amino acid metabolism: Valine, Leucine and Isoleucine biosynthesis

1. Acetoin dehydrogenase
   R Acetoin + CoA + NAD+ → Acetaldehyde + Acetyl-CoA + H+ + NADH  (cytosol)
   Genes: WP_055842047.1 or (WP_055835954.1 and WP_082447992.1)
Subsystem: Alternate Carbon, Butanediol Metabolism

1. Deoxycytidine kinase, EC 2.7.1.145, 2.7.1.213, 2.7.1.74
   ATP + Deoxycytidine → ADP + DCMP + H+  (cytosol)
2. Uricase, EC 1.7.3.3
   2 H2O + O2 + Urate → Allantoin + CO2 + Hydrogen peroxide  (cytosol)
   Genes: WP_055836676.1
Subsystem: Nucleotides and nucleic acids

1. Adenosylcobinamide-phosphate synthase, EC 6.3.1.10
   Adenosyl-cobyric acid + 1-Aminopropan-2-ol + ATP → Adenosyl cobinamide + ADP + H+ + Phosphate  (cytosol)
   Genes: WP_055835533.1
Subsystem: Vitamins and Cofactor Biosynthesis

1. Adenosine kinase
   Adenosine + GTP → AMP + GDP + H+  (cytosol)
   Genes: WP_055843159.1
2. Adenosine kinase
   Adenosine + DGTP → AMP + DGDP + H+  (cytosol)
   Genes: WP_055843159.1
Subsystem: Purine synthesis

1. MNXR85327, EC 3.5.1.90
   Adenosyl cobinamide + H2O ⇌ Adenosyl-cobyric acid + 1-Aminopropan-2-ol  (cytosol)
Subsystem: Vitamins & Cofactor Biosynthesis

1. 2 aminoethylphosphonate pyruvate transaminase, EC 2.6.1.37
   2-Aminoethylphosphonate + Pyruvate → Phosphonoacetaldehyde + L-Alanine + H+  (cytosol)
2. Phosphonoacetaldehyde hydrolase, EC 3.11.1.1
   Phosphonoacetaldehyde + H2O → Acetaldehyde + Phosphate  (cytosol)
Subsystem: aminophosphonate metabolism

1. DGTP:pyruvate 2-O-phosphotransferase, cytosol, EC 2.7.1.40
   DGDP + H+ + Phosphoenolpyruvate → DGTP + Pyruvate  (cytosol)
   Genes: WP_055837216.1
2. ATAH_1
   Allantoate + H2O ⇌ (-)-Ureidoglycolate + Urea  (cytosol)
   Genes: WP_055836081.1 or WP_055842087.1
Subsystem: Purine metabolism

1. 4 amino 5 hydroxymethyl 2 methylpyrimidine synthetase
   5-amino-1-(5-phospho-D-ribosyl)imidazole + H2O → 4-Amino-5-hydroxymethyl-2-methylpyrimidine + Glycolaldehyde + 0.5 O2 + Phosphate  (cytosol)
   Genes: WP_055835342.1
Subsystem: Coenzymes and prosthetic groups

1. Phosphoribosylaminoimidazole carboxylase, EC 4.1.1.21
   5-amino-1-(5-phospho-D-ribosyl)imidazole + CO2 ⇌ 5-amino-1-(5-phospho-D-ribosyl)imidazole-4-carboxylate + H+  (cytosol)
   Genes: WP_055836719.1
Subsystem: IMP Biosynthesis

1. Pyruvate dehydrogenase (dihydrolipoamide dehydrogenase) reversible, EC 1.8.1.4
   Dihydrolipoamide + NAD+ → H+ + Lipoamide + NADH  (cytosol)
   Genes: WP_055838774.1
2. Oxoglutarate dehydrogenase (lipoamide), EC 1.2.4.2
   2-Oxoglutarate + H+ + Lipoamide ⇌ CO2 + S Succinyldihydrolipoamide  (cytosol)
   Genes: WP_055838781.1
Subsystem: TCA cycle

1. Aldehyde dehydrogenase (indole-3-acetaldehyde, NAD), EC 1.2.1.3
   H2O + Indole 3 acetaldehyde + NAD+ → 2 H+ + Indole 3 acetate + NADH  (cytosol)
   Genes: WP_055835035.1 or WP_055835392.1 or WP_055838538.1 or WP_055839732.1
2. ODH2E
   2 Oxoadipate + CoA + NAD+ → CO2 + Glutaryl-CoA mitochondria + NADH  (cytosol)
   Genes: WP_055838781.1
Subsystem: Tryptophan metabolism

1. S-adenosylmethione:2-demthylmenaquinone methyltransferase (menaquinone 8)
   2-Demethylmenaquinone 8 + S-Adenosyl-L-methionine + H+ → S-Adenosyl-L-homocysteine + Menaquinol 8  (cytosol)
   Genes: WP_055840091.1
Subsystem: Ubiquinone Biosynthesis

1. Nalpha-(beta-alanyl)-L-histidine hydrolase IR
   L-Carnosine + H2O → Beta-Alanine + L-Histidine  (cytosol)
   Genes: WP_055836104.1 or WP_055840219.1 or WP_082448383.1
2. B alanine pyruvate aminotransferase, EC 2.6.1.18
   Beta-Alanine + Pyruvate ⇌ L-Alanine + Malonate semialdehyde  (cytosol)
   Genes: WP_055839384.1
Subsystem: beta-Alanine metabolism

1. ATP:pantetheine-4'-phosphate adenylyltransferase, EC 2.7.7.3
   ATP + H+ + Pantetheine 4'-phosphate → Dephospho-CoA + Diphosphate  (cytosol)
   Genes: WP_055834878.1
Subsystem: Cofactor and Prosthetic Group Biosynthesis, Pantothenate and CoA Biosynthesis

1. Enolase-phosphatase E1, EC 3.1.3.77
   2,3-diketo-5-methylthio-1-phosphopentane + H2O → 1,2-Dihydroxy-5-(methylthio)pent-1-en-3-one + Phosphate  (cytosol)
2. 1;2-dihydroxy-3-keto-5-methylthiopentene dioxygenase, EC 1.13.11.54
   1,2-Dihydroxy-5-(methylthio)pent-1-en-3-one + O2 → 2-keto-4-methylthiobutyrate + Formate + 2 H+  (cytosol)
   Genes: WP_055840991.1
Subsystem: Methionine Salvage

1. Beta ureidopropionase
   3-Ureidoisobutyrate + H2O + 2 H+ → L-3-Amino-isobutanoate + CO2 + Ammonium  (cytosol)
   Genes: WP_236698361.1
Subsystem: Alternate Carbon and Nitrogen source, Nucleotide Metabolism

1. Catalase, EC 1.11.1.21, 1.11.1.6
   2 Hydrogen peroxide → 2 H2O + O2  (cytosol)
   Genes: WP_055833707.1 or WP_055837122.1 or WP_082448665.1
2. Superoxide dismutase, EC 1.15.1.1
   2 H+ + 2 Superoxide anion → Hydrogen peroxide + O2  (cytosol)
   Genes: WP_055833065.1 or WP_201781890.1 or WP_236698402.1
Subsystem: ROS Detoxification

1. MNXR26399
   Carbon monoxide + 2 Oxidized ferredoxin + H2O ⇌ CO2 + 2 Reduced ferredoxin + 2 H+  (cytosol)
   Genes: WP_055838080.1 and WP_055841759.1
Subsystem: Carbon metabolism

1. Cyanide sulfurtransferase, EC 2.8.1.1
   Hydrogen cyanide + Thiosulfate → H+ + Sulfite + Thiocyanate  (cytosol)
   Genes: WP_055837801.1 or WP_055839011.1 or WP_055843294.1
Subsystem: Sulfite metabolism

1. DABA aminotransferase
   L-2,4-Diaminobutanoate + 2-Oxoglutarate + H+ ⇌ L-Aspartate 4-semialdehyde + L-Glutamate  (cytosol)
   Genes: WP_055835251.1
Subsystem: Alternate Carbon and Nitrogen source, Ectoine Metabolism

1. DCTP deaminase, EC 3.5.4.13
   CTP + H2O + H+ → Ammonium + UTP  (cytosol)
   Genes: WP_055842278.1
2. DUTP:uridine 5'-phosphotransferase, EC 2.7.1.48
   DUTP + Uridine → DUDP + H+ + UMP  (cytosol)
Subsystem: Pyrimidine metabolism

1. Dihydrodipicolinate reductase (NADH) reversible, EC 1.3.1.26
   2,3-Dihydrodipicolinate + H+ + NADH → NAD+ + 2,3,4,5-Tetrahydrodipicolinate  (cytosol)
   Genes: WP_082448091.1
Subsystem: Lysine biosynthesis

1. Dihydrofolate reductase (NAD+), EC 1.5.1.3
   7,8-Dihydrofolate + H+ + NADH → NAD+ + 5,6,7,8-Tetrahydrofolate  (cytosol)
Subsystem: One carbon pool by folate

1. Dihydroneopterin aldolase
   Dihydroneopterin → 2 Amino 4 hydroxy 6 hydroxymethyl 7 8 dihydropteridine + Glycolaldehyde  (cytosol)
2. Dihydropteroate synthase
   2 Amino 4 hydroxy 6 hydroxymethyl 7 8 dihydropteridine + 4-Aminobenzoate → Dihydropteroate + H2O  (cytosol)
   Genes: WP_055842803.1
Subsystem: Folate biosynthesis

1. 1,2-Dihydroxy-1,2-dihydrophenylacetyl-CoA Hydratase/Isomerase/Ketothiolase complex
   1,2-Dihydroxy-1,2-dihydrophenylacetyl-CoA + CoA + 2 H2O → (3S)-3-Hydroxyadipyl-CoA + Acetyl-CoA + Hydrogen + H+  (cytosol)
   Genes: WP_055834948.1 and WP_055839956.1
2. 3-hydroxyadipyl-CoA dehydrogenase
   (3S)-3-Hydroxyadipyl-CoA → Hydrogen + 3-Oxoadipyl-CoA  (cytosol)
   Genes: WP_055833338.1
Subsystem: Phenylacetyl-CoA pathway

1. Formate dehydrogenase, EC 1.2.1.2
   Formate + NAD+ → CO2 + NADH  (cytosol)
   Genes: WP_055834779.1 or WP_055834784.1 or WP_055835392.1 or WP_201781871.1
Subsystem: Methane metabolism

1. Ferredoxin---NADP+ reductase, EC 1.18.1.2
   2 Reduced ferredoxin + H+ + NADP+ ⇌ 2 Oxidized ferredoxin + NADPH  (cytosol)
   Genes: WP_055843213.1
Subsystem: Photosynthesis

1. Farnesyltranstransferase, EC 2.5.1.29
   Farnesyl diphosphate + Isopentenyl diphosphate → Geranylgeranyl diphosphate + Diphosphate  (cytosol)
   Genes: WP_201781870.1
Subsystem: Cholesterol metabolism

1. FUCpts
   L-fuculose [extracellular space] + Phosphoenolpyruvate [cytosol] → L-Fuculose 1-phosphate [cytosol] + Pyruvate [cytosol]
2. D-sorbitol transport via PEP:Pyr PTS
   Phosphoenolpyruvate [cytosol] + D-Sorbitol [extracellular space] → Pyruvate [cytosol] + D-Sorbitol 6-phosphate [cytosol]
   Genes: WP_055841309.1 or (WP_055841309.1 and WP_055841312.1)
Subsystem: PEP-dependent transporter

1. Galactose-6-phosphate isomerase
   D-Galactose 6-phosphate ⇌ D-Tagatose 6-phosphate  (cytosol)
Subsystem: Galactose metabolism

1. GDOCBIK
   Adenosyl cobinamide + GTP ⇌ Adenosyl cobinamide phosphate + GDP + H+  (cytosol)
Subsystem: Vitamin B12 and protoheme metabolism

1. GGLUCT2
   5 L Glutamyl L alanine → 5-Oxoproline + L-Alanine  (cytosol)
Subsystem: Membrane Metabolism

1. Glutamate synthase (ferredoxin)
   2-Oxoglutarate + 2 Reduced ferredoxin + L-Glutamine + 2 H+ → 2 Oxidized ferredoxin + 2 L-Glutamate  (cytosol)
   Genes: WP_082448659.1
Subsystem: Amino acid metabolism: Alanine, Aspartate and Glutamate metabolism

1. D-Glyceraldehyde dehydrogenase, EC 1.2.1.3
   D-Glyceraldehyde + H2O + NAD+ → (R)-Glycerate + 2 H+ + NADH  (cytosol)
   Genes: WP_055835035.1 or WP_055835392.1 or WP_055838538.1 or WP_055839732.1
Subsystem: Glycerolipid metabolism

1. Glyoxalase I; Ni-dependent, EC 4.4.1.5
   (R)-S-Lactoylglutathione ⇌ Reduced glutathione + Methylglyoxal  (cytosol)
   Genes: WP_055833009.1
Subsystem: Calvin cycle/Pentose phosphate pathway

1. Branched-chain-amino-acid transaminase
   (S)-3-Methyl-2-oxopentanoate + L-Glutamate ⇌ 2-Oxoglutarate + L-Isoleucine  (cytosol)
   Genes: WP_055842635.1
2. OIVD2E
   (S)-3-Methyl-2-oxopentanoate + CoA + 4 H+ + NAD+ → CO2 + 2-methylbutanoyl-CoA + NADH  (cytosol)
Subsystem: Stickland Reaction

1. IPDPUDCT
   Geranylgeranyl diphosphate + 7 Isopentenyl diphosphate + H+ → 7 Diphosphate + Undecaprenyl diphosphate  (cytosol)
Subsystem: Polyprenyl Metabolism

1. B-ketoacyl synthetase (palmitate, n-C16:0), EC 2.3.1.41, 2.3.1.85
   Acetyl-CoA + 20 H+ + 7 Malonyl CoA + 14 NADPH → 7 CO2 + 8 CoA + 6 H2O + Hexadecanoate (n-C16:0) + 14 NADP+  (cytosol)
   Genes: WP_055833534.1
Subsystem: Fatty acid elongation

1. R00457
   2-Oxoglutarate + L-Lysine ⇌ L 2 Aminoadipate 6 semialdehyde + L-Glutamate  (cytosol)
Subsystem: L-alpha-aminoadipic acid (L-AAA) biosynthesis

1. 2-C-methyl-D-erythritol 4-phosphate cytidylyltransferase
   2-C-methyl-D-erythritol 4-phosphate + CTP + H+ → 4-(cytidine 5'-diphospho)-2-C-methyl-D-erythritol + Diphosphate  (cytosol)
   Genes: WP_236698332.1
Subsystem: Cofactor and Prosthetic Group Biosynthesis, Terpenoid backbone biosynthesis

1. METRR
   L-Methionine ⇌ D-Methionine  (cytosol)
   Genes: WP_055841975.1
Subsystem: Cysteine and methionine metabolism

1. Myo Inositol 1 phosphate synthase, EC 5.5.1.4
   D-Glucose 6-phosphate → 1D-myo-Inositol 1-phosphate  (cytosol)
   Genes: WP_055841998.1
Subsystem: Inositol phosphate metabolism

1. Methylmalonate-semialdehyde dehydrogenase (malonic semialdehyde), EC 1.2.1.18, 1.2.1.27
   CoA + Malonate semialdehyde + NAD+ → Acetyl-CoA + CO2 + NADH  (cytosol)
   Genes: WP_055836873.1 or WP_055839235.1
Subsystem: Inositol Metabolism

1. NADH dehydrogenase (ubiquinone-8 & 3.5 protons), EC 1.6.5.3
   4.5 H+ [cytosol] + NADH [cytosol] + Ubiquinone-8 [cytosol] → 3.5 H+ [extracellular space] + NAD+ [cytosol] + Ubiquinol-8 [cytosol]
   Genes: WP_055837632.1
2. Succinyl-coA reductase (NADPH), EC 1.2.1.76
   H+ + NADPH + Succinyl-CoA ⇌ CoA + NADP+ + Succinic semialdehyde  (cytosol)
   Genes: WP_055838309.1
Subsystem: Oxidoreduction of electron transfer metabolites

1. Nicotinate-mononucleotide adenylyltransferase, EC 6.3.5.1
   ATP + Deamino-NAD+ + L-Glutamine + H2O → AMP + L-Glutamate + H+ + NAD+ + Diphosphate  (cytosol)
   Genes: WP_055836635.1 or WP_055837530.1
Subsystem: NAD Metabolism

1. NAPRTase (rev), EC 2.4.2.11
   H+ + Nicotinate + 5-Phospho-alpha-D-ribose 1-diphosphate ⇌ Nicotinate D-ribonucleotide + Diphosphate  (cytosol)
   Genes: WP_055833967.1
Subsystem: Nicotinate and nicotinamide metabolism

1. NAt6
   H+ [extracellular space] + Sodium [extracellular space] → H+ [cytosol] + Sodium [cytosol]
   Genes: WP_055840084.1
Subsystem: Secondary transporters

1. Ammomnium proton dissociation
   H+ + Ammonia ⇌ Ammonium  (cytosol)
   Genes: none (spontaneous)
Subsystem: Other

1. Nucleoside-triphosphatase (ATP), EC 3.6.1.15, 3.6.1.3, 3.6.1.5, 3.6.1.8, 3.6.3.1, 3.6.3.10, 3.6.3.11, 3.6.3.12, 3.6.3.14, 3.6.3.15, 3.6.3.16, 3.6.3.17, 3.6.3.18, 3.6.3.19, 3.6.3.2, 3.6.3.20, 3.6.3.21, 3.6.3.22, 3.6.3.23, 3.6.3.24, 3.6.3.25, 3.6.3.26, 3.6.3.27, 3.6.3.28, 3.6.3.29, 3.6.3.3, 3.6.3.30, 3.6.3.31, 3.6.3.32, 3.6.3.33, 3.6.3.34, 3.6.3.35, 3.6.3.36, 3.6.3.37, 3.6.3.38, 3.6.3.39, 3.6.3.4, 3.6.3.40, 3.6.3.41, 3.6.3.42, 3.6.3.43, 3.6.3.44, 3.6.3.46, 3.6.3.47, 3.6.3.48, 3.6.3.49, 3.6.3.5, 3.6.3.50, 3.6.3.51, 3.6.3.52, 3.6.3.53, 3.6.3.54, 3.6.3.6, 3.6.3.7, 3.6.3.8, 3.6.3.9, 3.6.4.1, 3.6.4.10, 3.6.4.11, 3.6.4.12, 3.6.4.13, 3.6.4.2, 3.6.4.3, 3.6.4.4, 3.6.4.5, 3.6.4.6, 3.6.4.7, 3.6.4.8, 3.6.4.9
   ATP + H2O → ADP + H+ + Phosphate  (cytosol)
   Genes: WP_055834392.1 or WP_236698469.1
2. ATP maintenance requirement, EC 3.6.1.15, 3.6.1.3, 3.6.1.5
   ATP + H2O → ADP + H+ + Phosphate  (cytosol)
Subsystem: Biomass and maintenance functions

1. ORNR
   Ornithine → D-Ornithine  (cytosol)
   Genes: WP_055841975.1
Subsystem: D-Arginine and D-ornithine metabolism

1. Ornithine transport via ABC system, EC 3.6.3.21
   ATP [cytosol] + H2O [cytosol] + Ornithine [extracellular space] → ADP [cytosol] + H+ [cytosol] + Ornithine [cytosol] + Phosphate [cytosol]
   Genes: WP_055842576.1
Subsystem: ORN transport

1. Pyruvate dehydrogenase (lipoamide), EC 1.2.4.1
   H+ + Lipoamide + Pyruvate → S-Acetyldihydrolipoamide + CO2  (cytosol)
   Genes: WP_055838012.1
Subsystem: Gluconeogenesis

1. PhenylethylalcoholPQQ oxidoreductase
   Phenylethyl alcohol + Pyrroloquinoline-quinone + H+ → Phenylacetaldehyde + Reduced pyrroloquinoline-quinone  (periplasm)
   Genes: WP_055838255.1
Subsystem: Aromatic Compounds Degradation, Phenylacetyl CoA Catabolom

1. L Phenylalanine tetrahydrobiopterinoxygen oxidoreductase  Tetrahydromonapterin
   O2 + L-Phenylalanine + Tetrahydromonapterin → Dihydromonapterin + H2O + L-Tyrosine  (cytosol)
   Genes: WP_055837860.1
Subsystem: Aromatic Compounds Degradation, Homogentisate pathway

1. Pseudouridylate synthase
   Alpha-D-Ribose 5-phosphate + Uracil → H2O + Pseudouridine 5 phosphate  (cytosol)
   Genes: WP_055838205.1 or WP_055838757.1
Subsystem: Translation

1. Pyridoxal oxidase, EC 1.4.3.5
   2 Hydrogen peroxide + Pyridoxamine → 2 H2O + Ammonium + 0.5 O2 + Pyridoxal  (cytosol)
   Genes: WP_055838992.1
Subsystem: Pyridoxine Metabolism

1. Sucrose phosphate synthase, EC 2.4.1.14
   D-Fructose 6-phosphate + UDPglucose → H+ + Sucrose 6-phosphate + UDP  (cytosol)
   Genes: WP_055840236.1
Subsystem: Glycogen and sucrose metabolism

1. UDP-N-acetylglucosamine 4-epimerase, EC 5.1.3.2, 5.1.3.7
   UDP-N-acetyl-D-glucosamine ⇌ UDP-N-acetyl-D-galactosamine  (cytosol)
   Genes: WP_055833717.1 or WP_055840226.1
Subsystem: Aminosugar metabolism

1. Urease, EC 3.5.1.5
   H2O + 2 H+ + Urea → CO2 + 2 Ammonium  (cytosol)
   Genes: (WP_055842498.1 and WP_055842501.1 and WP_055842507.1) or (WP_055842484.1 and WP_055842488.1 and WP_055842491.1 and WP_055842498.1 and WP_055842504.1 and WP_055842507.1 and WP_055842510.1)
Subsystem: UREA CYCLE

1. Cation Diffusion Facilitator (Cdf) Tcdb:2.A.4.2.3
   Zinc [extracellular space] → Zinc [cytosol]
   Genes: WP_055833062.1 or WP_055833298.1 or WP_055836115.1
Subsystem: Channel-type facilitator